AGORA2 Clostridiaceae nov ERR2221146: Glycerophospholipid metabolism (part 2 of 2)
Organism: Clostridiaceae nov ERR2221146
181 reactions and 30 genes.

94. anteisoheptadecanoyl-CDPdiacylglycerol-serine O-phosphatidyltransferase (PSSAAI17), EC 2.7.8.8
   CDP-1,2-dianteisoheptadecanoylglycerol (14-methyl-hexadecanoyl, anteiso-C17) + L-serine -> CMP + proton + Phosphatidylserine (14-methyl-hexadecanoyl, anteiso-C17)  (cytosol)
   Genes: ERR2221146.contigs.RAST.CDS.4175 or ERR2221146.contigs.RAST.CDS.3092
   MetaNetX MNXR28684

95. anteisoheptadecanoyl-phosphatidylserine decarboxylase (PSDAI17), EC 4.1.1.65
   proton + Phosphatidylserine (14-methyl-hexadecanoyl, anteiso-C17) -> Carbon dioxide + Phosphatidylethanolamine (14-methyl-hexadecanoyl, anteiso-C17)  (cytosol)
   Genes: ERR2221146.contigs.RAST.CDS.280
   MetaNetX MNXR28690

96. isotetradecanoyl-glycerol-3-phosphate O-acyltransferase (G3PATI14), EC 2.3.1.15
   Glycerol 3-phosphate + proton + fa1coa,Iso-C14:0 CoA Isotetradecanoyl-CoA -> 1-isotetradecanoyl-sn-glycerol 3-phosphate (12-methyl-tridecanoyl, iso-C14) + Coenzyme A  (cytosol)
   Genes: unknown gene and ERR2221146.contigs.RAST.CDS.3895
   MetaNetX MNXR28664

97. isotetradecanoyl-1-acylglycerol-3-phosphate O-acyltransferase (ACOAAGPATI14), EC 2.3.1.51
   1-isotetradecanoyl-sn-glycerol 3-phosphate (12-methyl-tridecanoyl, iso-C14) + fa1coa,Iso-C14:0 CoA Isotetradecanoyl-CoA -> Coenzyme A + proton + 1,2-diisotetradecanoyl-sn-glycerol 3-phosphate (12-methyl-tridecanoyl, iso-C14)  (cytosol)
   Genes: ERR2221146.contigs.RAST.CDS.898 or ERR2221146.contigs.RAST.CDS.3102
   MetaNetX MNXR28673

98. isotetradecanoyl-phosphatidate cytidylyltransferase (DASYNI14), EC 2.7.7.41
   CTP + proton + 1,2-diisotetradecanoyl-sn-glycerol 3-phosphate (12-methyl-tridecanoyl, iso-C14) -> CDP-1,2-diisotetradecanoylglycerol (12-methyl-tridecanoyl, iso-C14) + Diphosphate  (cytosol)
   Genes: ERR2221146.contigs.RAST.CDS.3870
   MetaNetX MNXR80503

99. isotetradecanoyl-CDPdiacylglycerolsn-glycerol-3-phosphate 3-phosphatidyltransferase (PGSAI14), EC 2.7.8.5
   CDP-1,2-diisotetradecanoylglycerol (12-methyl-tridecanoyl, iso-C14) + Glycerol 3-phosphate -> CMP + proton + Phosphatidylglycerophosphate (12-methyltridecanoyl, iso-C14)  (cytosol)
   Genes: ERR2221146.contigs.RAST.CDS.3840
   MetaNetX MNXR28718

100. isotetradecanoyl-Phosphatidylglycerophosphate phosphohydrolase (PGPPI14), EC 3.1.3.27
   Water + Phosphatidylglycerophosphate (12-methyltridecanoyl, iso-C14) -> Phosphatidylglycerol (12-methyltridecanoyl, iso-C14) + hydrogenphosphate  (cytosol)
   Genes: ERR2221146.contigs.RAST.CDS.3032
   MetaNetX MNXR28724

101. isotetradecanoyl-CDPdiacylglycerol-serine O-phosphatidyltransferase (PSSAI14), EC 2.7.8.8
   CDP-1,2-diisotetradecanoylglycerol (12-methyl-tridecanoyl, iso-C14) + L-serine -> CMP + proton + Phosphatidylserine (12-methyl-tridecanoyl, iso-C14)  (cytosol)
   Genes: ERR2221146.contigs.RAST.CDS.4175 or ERR2221146.contigs.RAST.CDS.3092
   MetaNetX MNXR28685

102. isotetradecanoyl-phosphatidylserine decarboxylase (PSDI14), EC 4.1.1.65
   proton + Phosphatidylserine (12-methyl-tridecanoyl, iso-C14) -> Carbon dioxide + Phosphatidylethanolamine (12-methyl-tridecanoyl, iso-C14)  (cytosol)
   Genes: ERR2221146.contigs.RAST.CDS.280
   MetaNetX MNXR28691

103. isopentadecanoyl-glycerol-3-phosphate O-acyltransferase (G3PATI15), EC 2.3.1.15
   Glycerol 3-phosphate + proton + fa3coa,Iso-C15:0 CoA Isopentadecanoyl-CoA -> 1-isopentadecanoyl-sn-glycerol 3-phosphate (13-methyl-tetradecanoyl, iso-C15) + Coenzyme A  (cytosol)
   Genes: unknown gene and ERR2221146.contigs.RAST.CDS.3895
   MetaNetX MNXR28665

104. isopentadecanoyl-1-acylglycerol-3-phosphate O-acyltransferase (ACOAAGPATI15), EC 2.3.1.51
   1-isopentadecanoyl-sn-glycerol 3-phosphate (13-methyl-tetradecanoyl, iso-C15) + fa3coa,Iso-C15:0 CoA Isopentadecanoyl-CoA -> Coenzyme A + proton + 1,2-diisopentadecanoyl-sn-glycerol 3-phosphate (13-methyl-tetradecanoyl, iso-C15)  (cytosol)
   Genes: ERR2221146.contigs.RAST.CDS.3102 or ERR2221146.contigs.RAST.CDS.898
   MetaNetX MNXR28674

105. isopentadecanoyl-phosphatidate cytidylyltransferase (DASYNI15), EC 2.7.7.41
   CTP + proton + 1,2-diisopentadecanoyl-sn-glycerol 3-phosphate (13-methyl-tetradecanoyl, iso-C15) -> CDP-1,2-diisopentadecanoylglycerol (13-methyl-tetradecanoyl, iso-C15) + Diphosphate  (cytosol)
   Genes: ERR2221146.contigs.RAST.CDS.3870
   MetaNetX MNXR80504

106. isopentadecanoyl-CDPdiacylglycerolsn-glycerol-3-phosphate 3-phosphatidyltransferase (PGSAI15), EC 2.7.8.5
   CDP-1,2-diisopentadecanoylglycerol (13-methyl-tetradecanoyl, iso-C15) + Glycerol 3-phosphate -> CMP + proton + Phosphatidylglycerophosphate (13-methyltetradecanoyl, iso-C15)  (cytosol)
   Genes: ERR2221146.contigs.RAST.CDS.3840
   MetaNetX MNXR28719

107. isopentadecanoyl-Phosphatidylglycerophosphate phosphohydrolase (PGPPI15), EC 3.1.3.27
   Water + Phosphatidylglycerophosphate (13-methyltetradecanoyl, iso-C15) -> Phosphatidylglycerol (13-methyltetradecanoyl, iso-C15) + hydrogenphosphate  (cytosol)
   Genes: ERR2221146.contigs.RAST.CDS.3032
   MetaNetX MNXR28725

108. isopentadecanoyl-CDPdiacylglycerol-serine O-phosphatidyltransferase (PSSAI15), EC 2.7.8.8
   CDP-1,2-diisopentadecanoylglycerol (13-methyl-tetradecanoyl, iso-C15) + L-serine -> CMP + proton + Phosphatidylserine (13-methyl-tetradecanoyl, iso-C15)  (cytosol)
   Genes: ERR2221146.contigs.RAST.CDS.3092 or ERR2221146.contigs.RAST.CDS.4175
   MetaNetX MNXR28686

109. isopentadecanoyl-phosphatidylserine decarboxylase (PSDI15), EC 4.1.1.65
   proton + Phosphatidylserine (13-methyl-tetradecanoyl, iso-C15) -> Carbon dioxide + Phosphatidylethanolamine (13-methyl-tetradecanoyl, iso-C15)  (cytosol)
   Genes: ERR2221146.contigs.RAST.CDS.280
   MetaNetX MNXR28692

110. isohexadecanoyl-glycerol-3-phosphate O-acyltransferase (G3PATI16), EC 2.3.1.15
   Glycerol 3-phosphate + proton + fa6coa,Iso-C16:0 CoA Isohexadecanoyl-CoA -> 1-isohexadecanoyl-sn-glycerol 3-phosphate (14-methyl-pentadecanoyl, iso-C16) + Coenzyme A  (cytosol)
   Genes: ERR2221146.contigs.RAST.CDS.3895 and unknown gene
   MetaNetX MNXR28667

111. isohexadecanoyl-1-acylglycerol-3-phosphate O-acyltransferase (ACOAAGPATI16), EC 2.3.1.51
   1-isohexadecanoyl-sn-glycerol 3-phosphate (14-methyl-pentadecanoyl, iso-C16) + fa6coa,Iso-C16:0 CoA Isohexadecanoyl-CoA -> Coenzyme A + proton + 1,2-diisohexadecanoyl-sn-glycerol 3-phosphate (14-methyl-pentadecanoyl, iso-C16)  (cytosol)
   Genes: ERR2221146.contigs.RAST.CDS.898 or ERR2221146.contigs.RAST.CDS.3102
   MetaNetX MNXR28676

112. isohexadecanoyl-phosphatidate cytidylyltransferase (DASYNI16), EC 2.7.7.41
   CTP + proton + 1,2-diisohexadecanoyl-sn-glycerol 3-phosphate (14-methyl-pentadecanoyl, iso-C16) -> CDP-1,2-diisohexadecanoylglycerol (14-methyl-pentadecanoyl, iso-C16) + Diphosphate  (cytosol)
   Genes: ERR2221146.contigs.RAST.CDS.3870
   MetaNetX MNXR80506

113. isohexadecanoyl-CDPdiacylglycerolsn-glycerol-3-phosphate 3-phosphatidyltransferase (PGSAI16), EC 2.7.8.5
   CDP-1,2-diisohexadecanoylglycerol (14-methyl-pentadecanoyl, iso-C16) + Glycerol 3-phosphate -> CMP + proton + Phosphatidylglycerophosphate (14-methylpentadecanoyl, iso-C16)  (cytosol)
   Genes: ERR2221146.contigs.RAST.CDS.3840
   MetaNetX MNXR28721

114. isohexadecanoyl-Phosphatidylglycerophosphate phosphohydrolase (PGPPI16), EC 3.1.3.27
   Water + Phosphatidylglycerophosphate (14-methylpentadecanoyl, iso-C16) -> Phosphatidylglycerol (14-methylpentadecanoyl, iso-C16) + hydrogenphosphate  (cytosol)
   Genes: ERR2221146.contigs.RAST.CDS.3032
   MetaNetX MNXR28727

115. isohexadecanoyl-CDPdiacylglycerol-serine O-phosphatidyltransferase (PSSAI16), EC 2.7.8.8
   CDP-1,2-diisohexadecanoylglycerol (14-methyl-pentadecanoyl, iso-C16) + L-serine -> CMP + proton + Phosphatidylserine (14-methyl-pentadecanoyl, iso-C16)  (cytosol)
   Genes: ERR2221146.contigs.RAST.CDS.4175 or ERR2221146.contigs.RAST.CDS.3092
   MetaNetX MNXR28688

116. isohexadecanoyl-phosphatidylserine decarboxylase (PSDI16), EC 4.1.1.65
   proton + Phosphatidylserine (14-methyl-pentadecanoyl, iso-C16) -> Carbon dioxide + Phosphatidylethanolamine (14-methyl-pentadecanoyl, iso-C16)  (cytosol)
   Genes: ERR2221146.contigs.RAST.CDS.280
   MetaNetX MNXR28694

117. isoheptadecanoyl-glycerol-3-phosphate O-acyltransferase (G3PATI17), EC 2.3.1.15
   Glycerol 3-phosphate + fa11coa, Iso-C17:0 CoA Isoheptadecanoyl-CoA -> 1-isoheptadecanoyl-sn-glycerol 3-phosphate (15-methyl-hexadecanoyl, iso-C17) + Coenzyme A  (cytosol)
   Genes: ERR2221146.contigs.RAST.CDS.3895 and unknown gene
   MetaNetX MNXR28662

118. isoheptadecanoyl-1-acylglycerol-3-phosphate O-acyltransferase (ACOAAGPATI17), EC 2.3.1.51
   1-isoheptadecanoyl-sn-glycerol 3-phosphate (15-methyl-hexadecanoyl, iso-C17) + fa11coa, Iso-C17:0 CoA Isoheptadecanoyl-CoA -> Coenzyme A + 1,2-diisoheptadecanoyl-sn-glycerol 3-phosphate (15-methyl-hexadecanoyl, iso-C17)  (cytosol)
   Genes: ERR2221146.contigs.RAST.CDS.898 or ERR2221146.contigs.RAST.CDS.3102
   MetaNetX MNXR28672

119. isoheptadecanoyl-phosphatidate cytidylyltransferase (DASYNI17), EC 2.7.7.41
   CTP + proton + 1,2-diisoheptadecanoyl-sn-glycerol 3-phosphate (15-methyl-hexadecanoyl, iso-C17) -> CDP-1,2-diisoheptadecanoylglycerol (15-methyl-hexadecanoyl, iso-C17) + Diphosphate  (cytosol)
   Genes: ERR2221146.contigs.RAST.CDS.3870
   MetaNetX MNXR80501

120. isoheptadecanoyl-CDPdiacylglycerolsn-glycerol-3-phosphate 3-phosphatidyltransferase (PGSAI17), EC 2.7.8.5
   CDP-1,2-diisoheptadecanoylglycerol (15-methyl-hexadecanoyl, iso-C17) + Glycerol 3-phosphate -> CMP + proton + Phosphatidylglycerophosphate (15-methyl-hexadecanoyl, iso-C17)  (cytosol)
   Genes: ERR2221146.contigs.RAST.CDS.3840
   MetaNetX MNXR28716

121. isoheptadecanoyl-Phosphatidylglycerophosphate phosphohydrolase (PGPPI17), EC 3.1.3.27
   Water + Phosphatidylglycerophosphate (15-methyl-hexadecanoyl, iso-C17) -> Phosphatidylglycerol (15-methyl-hexadecanoyl, iso-C17) + hydrogenphosphate  (cytosol)
   Genes: ERR2221146.contigs.RAST.CDS.3032
   MetaNetX MNXR28722

122. isoheptadecanoyl-CDPdiacylglycerol-serine O-phosphatidyltransferase (PSSAI17), EC 2.7.8.8
   CDP-1,2-diisoheptadecanoylglycerol (15-methyl-hexadecanoyl, iso-C17) + L-serine -> CMP + proton + Phosphatidylserine (15-methyl-hexadecanoyl, iso-C17)  (cytosol)
   Genes: ERR2221146.contigs.RAST.CDS.3092 or ERR2221146.contigs.RAST.CDS.4175
   MetaNetX MNXR28683

123. isoheptadecanoyl-phosphatidylserine decarboxylase (PSDI17), EC 4.1.1.65
   proton + Phosphatidylserine (15-methyl-hexadecanoyl, iso-C17) -> Carbon dioxide + Phosphatidylethanolamine (15-methyl-hexadecanoyl, iso-C17)  (cytosol)
   Genes: ERR2221146.contigs.RAST.CDS.280
   MetaNetX MNXR28689

124. glycerol-3-phosphate cytidylyltransferase (G3PCT), EC 2.7.7.39
   CTP + Glycerol 3-phosphate + proton -> CDPglycerol + Diphosphate  (cytosol)
   MetaNetX MNXR99874

125. Glycerol-3-Phosphate Dehydrogenase (NAD) (G3PD1), EC 1.1.1.94
   Glycerol 3-phosphate + Nicotinamide adenine dinucleotide <-> Dihydroxyacetone phosphate + proton + Nicotinamide adenine dinucleotide - reduced  (cytosol)
   Genes: ERR2221146.contigs.RAST.CDS.1111 or ERR2221146.contigs.RAST.CDS.3929
   MetaNetX MNXR2438

126. Alkaline Phosphatase (ALKP), EC 3.1.3.1
   Dihydroxyacetone phosphate + Water -> glycerone + hydrogenphosphate  (cytosol)
   Genes: ERR2221146.contigs.RAST.CDS.458
   MetaNetX MNXR662

127. glycerol-3-phosphate dehydrogenase (NADP) (G3PD2), EC 1.1.1.94
   Glycerol 3-phosphate + Nicotinamide adenine dinucleotide phosphate -> Dihydroxyacetone phosphate + proton + Nicotinamide adenine dinucleotide phosphate - reduced  (cytosol)
   Genes: ERR2221146.contigs.RAST.CDS.3929 or ERR2221146.contigs.RAST.CDS.1111
   Rhea 11099; KEGG R00844; MetaNetX MNXR99877

128. Phosphatidylserine syntase (n-C14:0) (PSSA140), EC 2.7.8.8
   CDP-1,2-ditetradecanoylglycerol + L-serine -> CMP + proton + phosphatidylserine (ditetradecanoyl, n-C14:0)  (cytosol)
   Genes: ERR2221146.contigs.RAST.CDS.3092 or ERR2221146.contigs.RAST.CDS.4175
   MetaNetX MNXR69813

129. Phosphatidylserine decarboxylase (n-C14:0) (PSD140), EC 4.1.1.65
   proton + phosphatidylserine (ditetradecanoyl, n-C14:0) -> Carbon dioxide + phosphatidylethanolamine (ditetradecanoyl, n-C14:0)  (cytosol)
   Genes: ERR2221146.contigs.RAST.CDS.280
   MetaNetX MNXR69802

130. apolipoprotein N acyl transferase (APAT), EC 2.3.1.-
   Acetyl-CoA + Water + 2,3,4,5-Tetrahydrodipicolinate <-> N Acetyl L 2 amino 6 oxopimelate + Coenzyme A  (cytosol)
   Genes: ERR2221146.contigs.RAST.CDS.3750
   MetaNetX MNXR7835

131. diacylglycerol kinase (n-C12:0) (DAGK120), EC 2.7.1.107
   1,2-Diacyl-sn-glycerol (didodecanoyl, n-C12:0) + ATP -> ADP + proton + 1,2-didodecanoyl-sn-glycerol 3-phosphate  (cytosol)
   Genes: ERR2221146.contigs.RAST.CDS.2069
   MetaNetX MNXR94179

132. diacylglycerol kinase (n-C14:0) (DAGK140), EC 2.7.1.107
   1,2-Diacyl-sn-glycerol (ditetradecanoyl, n-C14:0) + ATP -> ADP + proton + 1,2-ditetradecanoyl-sn-glycerol 3-phosphate  (cytosol)
   Genes: ERR2221146.contigs.RAST.CDS.2069
   MetaNetX MNXR94180

133. diacylglycerol kinase (n-C14:1) (DAGK141), EC 2.7.1.107
   1,2-Diacyl-sn-glycerol (ditetradec-7-enoyl, n-C14:1) + ATP -> ADP + proton + 1,2-ditetradec-7-enoyl-sn-glycerol 3-phosphate  (cytosol)
   Genes: ERR2221146.contigs.RAST.CDS.2069
   MetaNetX MNXR94181

134. diacylglycerol kinase (n-C16:0) (DAGK160), EC 2.7.1.107
   1,2-Diacyl-sn-glycerol (dihexadecanoyl, n-C16:0) + ATP -> ADP + proton + 1,2-dihexadecanoyl-sn-glycerol 3-phosphate  (cytosol)
   Genes: ERR2221146.contigs.RAST.CDS.2069
   MetaNetX MNXR82117

135. diacylglycerol kinase (n-C16:1) (DAGK161), EC 2.7.1.107
   1,2-Diacyl-sn-glycerol (dihexadec-9-enoyl, n-C16:1) + ATP -> ADP + proton + 1,2-dihexadec-9-enoyl-sn-glycerol 3-phosphate  (cytosol)
   Genes: ERR2221146.contigs.RAST.CDS.2069
   MetaNetX MNXR94182

136. diacylglycerol kinase (n-C18:0) (DAGK180), EC 2.7.1.107
   1,2-Diacyl-sn-glycerol (dioctadecanoyl, n-C18:0) + ATP -> ADP + proton + 1,2-dioctadecanoyl-sn-glycerol 3-phosphate  (cytosol)
   Genes: ERR2221146.contigs.RAST.CDS.2069
   MetaNetX MNXR94183

137. diacylglycerol kinase (n-C18:1) (DAGK181), EC 2.7.1.107
   1,2-Diacyl-sn-glycerol (dioctadec-11-enoyl, n-C18:1) + ATP -> ADP + proton + 1,2-dioctadec-11-enoyl-sn-glycerol 3-phosphate  (cytosol)
   Genes: ERR2221146.contigs.RAST.CDS.2069
   MetaNetX MNXR94184

138. Glycerophosphodiester Phosphodiesterase (Glycerophosphocholine) (GPDDA1), EC 3.1.4.2, 3.1.4.46
   sn-Glycero-3-phosphocholine + Water -> Choline + Glycerol 3-phosphate + proton  (cytosol)
   Genes: ERR2221146.contigs.RAST.CDS.2877 or ERR2221146.contigs.RAST.CDS.3793
   Rhea 16064; KEGG R01030; MetaNetX MNXR100410

139. anteisoheptadecanoyl-Diacylglycerol kinase (IAHDGK), EC 2.7.1.107
   1,2-Dianteisoheptadecanoyl-sn-glycerol + ATP -> ADP + proton + 1,2-dianteisoheptadecanoyl-sn-glycerol 3-phosphate (14-methyl-hexadecanoyl, anteiso-C17)  (cytosol)
   Genes: ERR2221146.contigs.RAST.CDS.2069
   MetaNetX MNXR28711

140. anteisopentadecanoyl-Diacylglycerol kinase (IAPDGK), EC 2.7.1.107
   1,2-Dianteisopentadecanoyl-sn-glycerol + ATP -> ADP + proton + 1,2-dianteisopentadecanoyl-sn-glycerol 3-phosphate (12-methyl-tetradecanoyl, anteiso-C15)  (cytosol)
   Genes: ERR2221146.contigs.RAST.CDS.2069
   MetaNetX MNXR28714

141. isoheptadecanoyl-Diacylglycerol kinase (IHDGK), EC 2.7.1.107
   1,2-Diisoheptadecanoyl-sn-glycerol + ATP -> ADP + proton + 1,2-diisoheptadecanoyl-sn-glycerol 3-phosphate (15-methyl-hexadecanoyl, iso-C17)  (cytosol)
   Genes: ERR2221146.contigs.RAST.CDS.2069
   MetaNetX MNXR28710

142. isohexadecanoyl-Diacylglycerol kinase (IHXDGK), EC 2.7.1.107
   1,2-Diisohexadecanoyl-sn-glycerol + ATP -> ADP + proton + 1,2-diisohexadecanoyl-sn-glycerol 3-phosphate (14-methyl-pentadecanoyl, iso-C16)  (cytosol)
   Genes: ERR2221146.contigs.RAST.CDS.2069
   MetaNetX MNXR28715

143. isopentadecanoyl-Diacylglycerol kinase (IPDGK), EC 2.7.1.107
   1,2-Diisopentadecanoyl-sn-glycerol + ATP -> ADP + proton + 1,2-diisopentadecanoyl-sn-glycerol 3-phosphate (13-methyl-tetradecanoyl, iso-C15)  (cytosol)
   Genes: ERR2221146.contigs.RAST.CDS.2069
   MetaNetX MNXR28713

144. isotetradecanoyl-Diacylglycerol kinase (ITDGK), EC 2.7.1.107
   1,2-Diisotetradecanoyl-sn-glycerol + ATP -> ADP + proton + 1,2-diisotetradecanoyl-sn-glycerol 3-phosphate (12-methyl-tridecanoyl, iso-C14)  (cytosol)
   Genes: ERR2221146.contigs.RAST.CDS.2069
   MetaNetX MNXR28712

145. Lysophospholipase L1 (2-acylglycerophosphoethanolamine, n-C12:0) (LPLIPAL1E120), EC 3.1.1.5
   1-Acyl-sn-glycero-3-phosphoethanolamine (n-C12:0) + Water -> laurate + sn-Glycero-3-phosphoethanolamine + proton  (cytosol)
   Genes: ERR2221146.contigs.RAST.CDS.3197 or ERR2221146.contigs.RAST.CDS.3400
   MetaNetX MNXR94194

146. Glycerophosphodiester phosphodiesterase (Glycerophosphoethanolamine) (GPDDA2), EC 3.1.4.46
   sn-Glycero-3-phosphoethanolamine + Water -> Ethanolamine + Glycerol 3-phosphate + proton  (cytosol)
   Genes: ERR2221146.contigs.RAST.CDS.2877 or ERR2221146.contigs.RAST.CDS.3793
   MetaNetX MNXR2803

147. Lysophospholipase L1 (2-acylglycerophosphoethanolamine, n-C14:0) (LPLIPAL1E140), EC 3.1.1.5
   1-Acyl-sn-glycero-3-phosphoethanolamine (n-C14:0) + Water -> sn-Glycero-3-phosphoethanolamine + proton + tetradecanoate (n-C14:0)  (cytosol)
   Genes: ERR2221146.contigs.RAST.CDS.3400 or ERR2221146.contigs.RAST.CDS.3197
   MetaNetX MNXR3277

148. Lysophospholipase L1 (2-acylglycerophosphoethanolamine, n-C14:1) (LPLIPAL1E141), EC 3.1.1.5
   1-Acyl-sn-glycero-3-phosphoethanolamine (n-C14:1) + Water -> sn-Glycero-3-phosphoethanolamine + proton + tetradecenoate (n-C14:1)  (cytosol)
   Genes: ERR2221146.contigs.RAST.CDS.3400 or ERR2221146.contigs.RAST.CDS.3197
   MetaNetX MNXR94195

149. Lysophospholipase L1 (2-acylglycerophosphoethanolamine, n-C16:0) (LPLIPAL1E160), EC 3.1.1.5
   1-Acyl-sn-glycero-3-phosphoethanolamine (n-C16:0) + Water -> sn-Glycero-3-phosphoethanolamine + proton + Hexadecanoate (n-C16:0)  (cytosol)
   Genes: ERR2221146.contigs.RAST.CDS.3197 or ERR2221146.contigs.RAST.CDS.3400
   MetaNetX MNXR3279

150. Lysophospholipase L1 (2-acylglycerophosphoethanolamine, n-C16:1) (LPLIPAL1E161), EC 3.1.1.5
   1-Acyl-sn-glycero-3-phosphoethanolamine (n-C16:1) + Water -> sn-Glycero-3-phosphoethanolamine + proton + Hexadecenoate (n-C16:1)  (cytosol)
   Genes: ERR2221146.contigs.RAST.CDS.3400 or ERR2221146.contigs.RAST.CDS.3197
   MetaNetX MNXR94196

151. Lysophospholipase L1 (2-acylglycerophosphoethanolamine, n-C18:0) (LPLIPAL1E180), EC 3.1.1.5
   1-Acyl-sn-glycero-3-phosphoethanolamine (n-C18:0) + Water -> sn-Glycero-3-phosphoethanolamine + proton + octadecanoate (n-C18:0)  (cytosol)
   Genes: ERR2221146.contigs.RAST.CDS.3400 or ERR2221146.contigs.RAST.CDS.3197
   MetaNetX MNXR80382

152. Lysophospholipase L1 (2-acylglycerophosphoethanolamine, n-C18:1) (LPLIPAL1E181), EC 3.1.1.5
   1-Acyl-sn-glycero-3-phosphoethanolamine (n-C18:1) + Water -> sn-Glycero-3-phosphoethanolamine + proton + octadecenoate (n-C18:1)  (cytosol)
   Genes: ERR2221146.contigs.RAST.CDS.3197 or ERR2221146.contigs.RAST.CDS.3400
   MetaNetX MNXR80383

153. Lysophospholipase L1 (2-acylglycerophosphoglycerol, n-C12:0) (LPLIPAL1G120), EC 3.1.1.5
   1-Acyl-sn-glycero-3-phosphoglycerol (n-C12:0) + Water -> laurate + Glycerophosphoglycerol + proton  (cytosol)
   Genes: ERR2221146.contigs.RAST.CDS.3197 or ERR2221146.contigs.RAST.CDS.3400
   MetaNetX MNXR94197

154. Glycerophosphodiester phosphodiesterase (Glycerophosphoglycerol) (GPDDA4), EC 3.1.4.46
   Glycerophosphoglycerol + Water -> Glycerol 3-phosphate + Glycerol + proton  (cytosol)
   Genes: ERR2221146.contigs.RAST.CDS.3793 or ERR2221146.contigs.RAST.CDS.2877
   MetaNetX MNXR69183

155. Lysophospholipase L1 (2-acylglycerophosphoglycerol, n-C14:0) (LPLIPAL1G140), EC 3.1.1.5
   1-Acyl-sn-glycero-3-phosphoglycerol (n-C14:0) + Water -> Glycerophosphoglycerol + proton + tetradecanoate (n-C14:0)  (cytosol)
   Genes: ERR2221146.contigs.RAST.CDS.3400 or ERR2221146.contigs.RAST.CDS.3197
   MetaNetX MNXR94198

156. Lysophospholipase L1 (2-acylglycerophosphoglycerol, n-C14:1) (LPLIPAL1G141), EC 3.1.1.5
   1-Acyl-sn-glycero-3-phosphoglycerol (n-C14:1) + Water -> Glycerophosphoglycerol + proton + tetradecenoate (n-C14:1)  (cytosol)
   Genes: ERR2221146.contigs.RAST.CDS.3400 or ERR2221146.contigs.RAST.CDS.3197
   MetaNetX MNXR94199

157. Lysophospholipase L1 (2-acylglycerophosphoglycerol, n-C16:0) (LPLIPAL1G160), EC 3.1.1.5
   1-Acyl-sn-glycero-3-phosphoglycerol (n-C16:0) + Water -> Glycerophosphoglycerol + proton + Hexadecanoate (n-C16:0)  (cytosol)
   Genes: ERR2221146.contigs.RAST.CDS.3400 or ERR2221146.contigs.RAST.CDS.3197
   MetaNetX MNXR94200

158. Lysophospholipase L1 (2-acylglycerophosphoglycerol, n-C16:1) (LPLIPAL1G161), EC 3.1.1.5
   1-Acyl-sn-glycero-3-phosphoglycerol (n-C16:1) + Water -> Glycerophosphoglycerol + proton + Hexadecenoate (n-C16:1)  (cytosol)
   Genes: ERR2221146.contigs.RAST.CDS.3400 or ERR2221146.contigs.RAST.CDS.3197
   MetaNetX MNXR94201

159. Lysophospholipase L1 (2-acylglycerophosphoglycerol, n-C18:0) (LPLIPAL1G180), EC 3.1.1.5
   1-Acyl-sn-glycero-3-phosphoglycerol (n-C18:0) + Water -> Glycerophosphoglycerol + proton + octadecanoate (n-C18:0)  (cytosol)
   Genes: ERR2221146.contigs.RAST.CDS.3197 or ERR2221146.contigs.RAST.CDS.3400
   MetaNetX MNXR94202

160. Lysophospholipase L1 (2-acylglycerophosphoglycerol, n-C18:1) (LPLIPAL1G181), EC 3.1.1.5
   1-Acyl-sn-glycero-3-phosphoglycerol (n-C18:1) + Water -> Glycerophosphoglycerol + proton + octadecenoate (n-C18:1)  (cytosol)
   Genes: ERR2221146.contigs.RAST.CDS.3197 or ERR2221146.contigs.RAST.CDS.3400
   MetaNetX MNXR69346

161. Lysophospholipase L2 (2-acylglycerophosphotidate, n-C12:0) (LPLIPAL2A120), EC 3.1.1.5
   2-dodecanoyl-sn-glycerol 3-phosphate + Water -> laurate + Glycerol 3-phosphate + 2 proton  (cytosol)
   Genes: ERR2221146.contigs.RAST.CDS.3197 or ERR2221146.contigs.RAST.CDS.3400
   MetaNetX MNXR69347

162. Lysophospholipase L2 (2-acylglycerophosphotidate, n-C14:0) (LPLIPAL2A140), EC 3.1.1.5
   2-tetradecanoyl-sn-glycerol 3-phosphate + Water -> Glycerol 3-phosphate + 2 proton + tetradecanoate (n-C14:0)  (cytosol)
   Genes: ERR2221146.contigs.RAST.CDS.3400 or ERR2221146.contigs.RAST.CDS.3197
   MetaNetX MNXR69348

163. Lysophospholipase L2 (2-acylglycerophosphotidate, n-C14:1) (LPLIPAL2A141), EC 3.1.1.5
   2-tetradec-7-enoyl-sn-glycerol 3-phosphate + Water -> Glycerol 3-phosphate + 2 proton + tetradecenoate (n-C14:1)  (cytosol)
   Genes: ERR2221146.contigs.RAST.CDS.3400 or ERR2221146.contigs.RAST.CDS.3197
   MetaNetX MNXR69349

164. Lysophospholipase L2 (2-acylglycerophosphotidate, n-C16:0) (LPLIPAL2A160), EC 3.1.1.5
   2-hexadecanoyl-sn-glycerol 3-phosphate + Water -> Glycerol 3-phosphate + 2 proton + Hexadecanoate (n-C16:0)  (cytosol)
   Genes: ERR2221146.contigs.RAST.CDS.3197 or ERR2221146.contigs.RAST.CDS.3400
   MetaNetX MNXR83224

165. Lysophospholipase L2 (2-acylglycerophosphotidate, n-C16:1) (LPLIPAL2A161), EC 3.1.1.5
   2-hexadec-9-enoyl-sn-glycerol 3-phosphate + Water -> Glycerol 3-phosphate + 2 proton + Hexadecenoate (n-C16:1)  (cytosol)
   Genes: ERR2221146.contigs.RAST.CDS.3400 or ERR2221146.contigs.RAST.CDS.3197
   MetaNetX MNXR80385

166. Lysophospholipase L2 (2-acylglycerophosphotidate, n-C18:0) (LPLIPAL2A180), EC 3.1.1.5
   2-octadecanoyl-sn-glycerol 3-phosphate + Water -> Glycerol 3-phosphate + 2 proton + octadecanoate (n-C18:0)  (cytosol)
   Genes: ERR2221146.contigs.RAST.CDS.3197 or ERR2221146.contigs.RAST.CDS.3400
   MetaNetX MNXR83225

167. Lysophospholipase L2 (2-acylglycerophosphotidate, n-C18:1) (LPLIPAL2A181), EC 3.1.1.5
   2-octadec-11-enoyl-sn-glycerol 3-phosphate + Water -> Glycerol 3-phosphate + 2 proton + octadecenoate (n-C18:1)  (cytosol)
   Genes: ERR2221146.contigs.RAST.CDS.3197 or ERR2221146.contigs.RAST.CDS.3400
   MetaNetX MNXR69352

168. Lysophospholipase L2 (2-acylglycerophosphoethanolamine, n-C12:0) (LPLIPAL2E120), EC 3.1.1.5
   2-Acyl-sn-glycero-3-phosphoethanolamine (n-C12:0) + Water -> laurate + sn-Glycero-3-phosphoethanolamine + proton  (cytosol)
   Genes: ERR2221146.contigs.RAST.CDS.3197 or ERR2221146.contigs.RAST.CDS.3400
   MetaNetX MNXR94217

169. Lysophospholipase L2 (2-acylglycerophosphoethanolamine, n-C14:0) (LPLIPAL2E140), EC 3.1.1.5
   2-Acyl-sn-glycero-3-phosphoethanolamine (n-C14:0) + Water -> sn-Glycero-3-phosphoethanolamine + proton + tetradecanoate (n-C14:0)  (cytosol)
   Genes: ERR2221146.contigs.RAST.CDS.3400 or ERR2221146.contigs.RAST.CDS.3197
   MetaNetX MNXR3312

170. Lysophospholipase L2 (2-acylglycerophosphoethanolamine, n-C14:1) (LPLIPAL2E141), EC 3.1.1.5
   2-Acyl-sn-glycero-3-phosphoethanolamine (n-C14:1) + Water -> sn-Glycero-3-phosphoethanolamine + proton + tetradecenoate (n-C14:1)  (cytosol)
   Genes: ERR2221146.contigs.RAST.CDS.3400 or ERR2221146.contigs.RAST.CDS.3197
   MetaNetX MNXR94218

171. Lysophospholipase L2 (2-acylglycerophosphoethanolamine, n-C16:0) (LPLIPAL2E160), EC 3.1.1.5
   2-Acyl-sn-glycero-3-phosphoethanolamine (n-C16:0) + Water -> sn-Glycero-3-phosphoethanolamine + proton + Hexadecanoate (n-C16:0)  (cytosol)
   Genes: ERR2221146.contigs.RAST.CDS.3197 or ERR2221146.contigs.RAST.CDS.3400
   MetaNetX MNXR69370

172. Lysophospholipase L2 (2-acylglycerophosphoethanolamine, n-C16:1) (LPLIPAL2E161), EC 3.1.1.5
   2-Acyl-sn-glycero-3-phosphoethanolamine (n-C16:1) + Water -> sn-Glycero-3-phosphoethanolamine + proton + Hexadecenoate (n-C16:1)  (cytosol)
   Genes: ERR2221146.contigs.RAST.CDS.3197 or ERR2221146.contigs.RAST.CDS.3400
   MetaNetX MNXR94219

173. Lysophospholipase L2 (2-acylglycerophosphoethanolamine, n-C18:0) (LPLIPAL2E180), EC 3.1.1.5
   2-Acyl-sn-glycero-3-phosphoethanolamine (n-C18:0) + Water -> sn-Glycero-3-phosphoethanolamine + proton + octadecanoate (n-C18:0)  (cytosol)
   Genes: ERR2221146.contigs.RAST.CDS.3400 or ERR2221146.contigs.RAST.CDS.3197
   MetaNetX MNXR69371

174. Lysophospholipase L2 (2-acylglycerophosphoethanolamine, n-C18:1) (LPLIPAL2E181), EC 3.1.1.5
   2-Acyl-sn-glycero-3-phosphoethanolamine (n-C18:1) + Water -> sn-Glycero-3-phosphoethanolamine + proton + octadecenoate (n-C18:1)  (cytosol)
   Genes: ERR2221146.contigs.RAST.CDS.3400 or ERR2221146.contigs.RAST.CDS.3197
   MetaNetX MNXR94220

175. Lysophospholipase L2 (2-acylglycerophosphoglycerol, n-C12:0) (LPLIPAL2G120), EC 3.1.1.5
   2-Acyl-sn-glycero-3-phosphoglycerol (n-C12:0) + Water -> laurate + Glycerophosphoglycerol + proton  (cytosol)
   Genes: ERR2221146.contigs.RAST.CDS.3400 or ERR2221146.contigs.RAST.CDS.3197
   MetaNetX MNXR94221

176. Lysophospholipase L2 (2-acylglycerophosphoglycerol, n-C14:0) (LPLIPAL2G140), EC 3.1.1.5
   2-Acyl-sn-glycero-3-phosphoglycerol (n-C14:0) + Water -> Glycerophosphoglycerol + proton + tetradecanoate (n-C14:0)  (cytosol)
   Genes: ERR2221146.contigs.RAST.CDS.3400 or ERR2221146.contigs.RAST.CDS.3197
   MetaNetX MNXR94222

177. Lysophospholipase L2 (2-acylglycerophosphoglycerol, n-C14:1) (LPLIPAL2G141), EC 3.1.1.5
   2-Acyl-sn-glycero-3-phosphoglycerol (n-C14:1) + Water -> Glycerophosphoglycerol + proton + tetradecenoate (n-C14:1)  (cytosol)
   Genes: ERR2221146.contigs.RAST.CDS.3400 or ERR2221146.contigs.RAST.CDS.3197
   MetaNetX MNXR94223

178. Lysophospholipase L2 (2-acylglycerophosphoglycerol, n-C16:0) (LPLIPAL2G160), EC 3.1.1.5
   2-Acyl-sn-glycero-3-phosphoglycerol (n-C16:0) + Water -> Glycerophosphoglycerol + proton + Hexadecanoate (n-C16:0)  (cytosol)
   Genes: ERR2221146.contigs.RAST.CDS.3197 or ERR2221146.contigs.RAST.CDS.3400
   MetaNetX MNXR94224

179. Lysophospholipase L2 (2-acylglycerophosphoglycerol, n-C16:1) (LPLIPAL2G161), EC 3.1.1.5
   2-Acyl-sn-glycero-3-phosphoglycerol (n-C16:1) + Water -> Glycerophosphoglycerol + proton + Hexadecenoate (n-C16:1)  (cytosol)
   Genes: ERR2221146.contigs.RAST.CDS.3400 or ERR2221146.contigs.RAST.CDS.3197
   MetaNetX MNXR94225

180. Lysophospholipase L2 (2-acylglycerophosphoglycerol, n-C18:0) (LPLIPAL2G180), EC 3.1.1.5
   2-Acyl-sn-glycero-3-phosphoglycerol (n-C18:0) + Water -> Glycerophosphoglycerol + proton + octadecanoate (n-C18:0)  (cytosol)
   Genes: ERR2221146.contigs.RAST.CDS.3400 or ERR2221146.contigs.RAST.CDS.3197
   MetaNetX MNXR94226

181. Lysophospholipase L2 (2-acylglycerophosphoglycerol, n-C18:1) (LPLIPAL2G181), EC 3.1.1.5
   2-Acyl-sn-glycero-3-phosphoglycerol (n-C18:1) + Water -> Glycerophosphoglycerol + proton + octadecenoate (n-C18:1)  (cytosol)
   Genes: ERR2221146.contigs.RAST.CDS.3197 or ERR2221146.contigs.RAST.CDS.3400
   MetaNetX MNXR94227